AGORA2 Escherichia coli MS 185 1: Transport, periplasmatic (part 2 of 6)
Organism: Escherichia coli MS 185 1
1136 reactions.

reaction | equation | compartment | EC | gene rule | PMID
L-alanyl-L-aspartate transport via ABC system, periplasmatic | L-alanyl-L-aspartate [periplasm] + ATP [cytosol] + H2O [cytosol] => ADP [cytosol] + L-alanyl-L-aspartate [cytosol] + H+ [cytosol] + phosphate [cytosol] | several | - | - | -
L-alanyl-L-glutamine diffusion extracellular to periplasm | L-alanyl-L-glutamine [extracellular space] <=> L-alanyl-L-glutamine [periplasm] | several | - | - | -
L-alanyl-L-glutamine transport via ABC system, periplasmatic | L-alanyl-L-glutamine [periplasm] + ATP [cytosol] + H2O [cytosol] => ADP [cytosol] + L-alanyl-L-glutamine [cytosol] + H+ [cytosol] + phosphate [cytosol] | several | - | - | -
L-alanyl-L-glutamate diffusion extracellular to periplasm | L-alanyl-L-glutamate [extracellular space] <=> L-alanyl-L-glutamate [periplasm] | several | - | - | -
L-alanyl-L-glutamate transport via ABC system, periplasmatic | L-alanyl-L-glutamate [periplasm] + ATP [cytosol] + H2O [cytosol] => ADP [cytosol] + L-alanyl-L-glutamate [cytosol] + H+ [cytosol] + phosphate [cytosol] | several | - | - | -
L-alanylglycine diffusion extracellular to periplasm | L-alanylglycine [extracellular space] <=> L-alanylglycine [periplasm] | several | - | - | -
L-alanylglycine transport via ABC system, periplasmatic | L-alanylglycine [periplasm] + ATP [cytosol] + H2O [cytosol] => ADP [cytosol] + L-alanylglycine [cytosol] + H+ [cytosol] + phosphate [cytosol] | several | - | - | -
L-alanyl-L-histidine diffusion extracellular to periplasm | L-alanyl-L-histidine [extracellular space] <=> L-alanyl-L-histidine [periplasm] | several | - | - | -
L-alanyl-L-histidine transport via ABC system, periplasmatic | L-alanyl-L-histidine [periplasm] + ATP [cytosol] + H2O [cytosol] => ADP [cytosol] + L-alanyl-L-histidine [cytosol] + H+ [cytosol] + phosphate [cytosol] | several | - | - | -
L-alanyl-L-leucine diffusion extracellular to periplasm | L-alanyl-L-leucine [extracellular space] <=> L-alanyl-L-leucine [periplasm] | several | - | - | -
L-alanyl-L-leucine transport via ABC system, periplasmatic | L-alanyl-L-leucine [periplasm] + ATP [cytosol] + H2O [cytosol] => ADP [cytosol] + L-alanyl-L-leucine [cytosol] + H+ [cytosol] + phosphate [cytosol] | several | - | - | -
L-alanyl-L-threonine diffusion extracellular to periplasm | L-alanyl-L-threonine [extracellular space] <=> L-alanyl-L-threonine [periplasm] | several | - | - | -
L-alanyl-L-threonine transport via ABC system, periplasmatic | L-alanyl-L-threonine [periplasm] + ATP [cytosol] + H2O [cytosol] => ADP [cytosol] + L-alanyl-L-threonine [cytosol] + H+ [cytosol] + phosphate [cytosol] | several | - | - | -
D-alanine diffusion extracellular to periplasm | D-alanine [extracellular space] <=> D-alanine [periplasm] | several | - | - | -
D-Alanine Transport via Proton Symport, periplasmatic | D-alanine [periplasm] + H+ [periplasm] <=> D-alanine [cytosol] + H+ [cytosol] | several | - | - | -
L-alanine diffusion extracellular to periplasm | L-alanine [extracellular space] <=> L-alanine [periplasm] | several | - | - | -
Transport of Alanine via Pat4, periplasmatic | L-alanine [periplasm] <=> L-alanine [cytosol] | several | - | - | -
L-alanine transport in via proton symport, periplasmatic | L-alanine [periplasm] + H+ [periplasm] => L-alanine [cytosol] + H+ [cytosol] | several | - | - | -
Allantoin diffusion extracellular to periplasm | Allantoin [extracellular space] <=> Allantoin [periplasm] | several | - | - | -
Allatoin transport in via proton symport, periplasmatic | Allantoin [periplasm] + H+ [periplasm] <=> Allantoin [cytosol] + H+ [cytosol] | several | - | - | -
4-Hydroxyalprazolam Glucuronide diffusion extracellular to periplasm | 4-Hydroxyalprazolam Glucuronide [extracellular space] <=> 4-Hydroxyalprazolam Glucuronide [periplasm] | several | - | - | -
Glucuronate transport in via proton symport 4-Hydroxyalprazolam Glucuronide, periplasmatic | 4-Hydroxyalprazolam Glucuronide [periplasm] + H+ [periplasm] => 4-Hydroxyalprazolam Glucuronide [cytosol] + H+ [cytosol] | several | - | - | -
beta-glucuronidase reaction product export 4-Hydroxyalprazolam, periplasmatic | 4-Hydroxyalprazolam [cytosol] => 4-Hydroxyalprazolam [periplasm] | several | - | - | -
4-Hydroxyalprazolam diffusion extracellular to periplasm | 4-Hydroxyalprazolam [extracellular space] <=> 4-Hydroxyalprazolam [periplasm] | several | - | - | -
Alpha-Hydroxyalprazolam Glucuronide diffusion extracellular to periplasm | Alpha-Hydroxyalprazolam Glucuronide [extracellular space] <=> Alpha-Hydroxyalprazolam Glucuronide [periplasm] | several | - | - | -
Glucuronate transport in via proton symport Alpha-Hydroxyalprazolam Glucuronide, periplasmatic | Alpha-Hydroxyalprazolam Glucuronide [periplasm] + H+ [periplasm] => Alpha-Hydroxyalprazolam Glucuronide [cytosol] + H+ [cytosol] | several | - | - | -
beta-glucuronidase reaction product export Alpha-Hydroxyalprazolam, periplasmatic | Alpha-Hydroxyalprazolam [cytosol] => Alpha-Hydroxyalprazolam [periplasm] | several | - | - | -
Alpha-Hydroxyalprazolam diffusion extracellular to periplasm | Alpha-Hydroxyalprazolam [extracellular space] <=> Alpha-Hydroxyalprazolam [periplasm] | several | - | - | -
Desmethylalfentanil Glucuronide (AM14 Glucuronide) diffusion extracellular to periplasm | Desmethylalfentanil Glucuronide (AM14 Glucuronide) [extracellular space] <=> Desmethylalfentanil Glucuronide (AM14 Glucuronide) [periplasm] | several | - | - | -
Glucuronate transport in via proton symport Desmethylalfentanil Glucuronide (AM14 Glucuronide), periplasmatic | Desmethylalfentanil Glucuronide (AM14 Glucuronide) [periplasm] + H+ [periplasm] => Desmethylalfentanil Glucuronide (AM14 Glucuronide) [cytosol] + H+ [cytosol] | several | - | - | -
beta-glucuronidase reaction product export Desmethylalfentanil (AM14), periplasmatic | Desmethylalfentanil (AM14) [cytosol] => Desmethylalfentanil (AM14) [periplasm] | several | - | - | -
Desmethylalfentanil (AM14) diffusion extracellular to periplasm | Desmethylalfentanil (AM14) [extracellular space] <=> Desmethylalfentanil (AM14) [periplasm] | several | - | - | -
beta-glucuronidase reaction product export AM1c (cyclosporine), periplasmatic | AM1c (cyclosporine) [cytosol] => AM1c (cyclosporine) [periplasm] | several | - | - | -
AM1c (cyclosporine) diffusion extracellular to periplasm | AM1c (cyclosporine) [extracellular space] <=> AM1c (cyclosporine) [periplasm] | several | - | - | -
AM1c-glucuronide (cyclosporine) diffusion extracellular to periplasm | AM1c-glucuronide (cyclosporine) [extracellular space] <=> AM1c-glucuronide (cyclosporine) [periplasm] | several | - | - | -
Glucuronate transport in via proton symport AM1c-glucuronide (cyclosporine), periplasmatic | AM1c-glucuronide (cyclosporine) [periplasm] + H+ [periplasm] => AM1c-glucuronide (cyclosporine) [cytosol] + H+ [cytosol] | several | - | - | -
N-(4-Hydroxyphenyl)Propanamide Glucuronide (AM5 Glucuronide) diffusion extracellular to periplasm | N-(4-Hydroxyphenyl)Propanamide Glucuronide (AM5 Glucuronide) [extracellular space] <=> N-(4-Hydroxyphenyl)Propanamide Glucuronide (AM5 Glucuronide) [periplasm] | several | - | - | -
Glucuronate transport in via proton symport N-(4-Hydroxyphenyl)Propanamide Glucuronide (AM5 Glucuronide), periplasmatic | N-(4-Hydroxyphenyl)Propanamide Glucuronide (AM5 Glucuronide) [periplasm] + H+ [periplasm] => N-(4-Hydroxyphenyl)Propanamide Glucuronide (AM5 Glucuronide) [cytosol] + H+ [cytosol] | several | - | - | -
beta-glucuronidase reaction product export N-(4-Hydroxyphenyl)Propanamide (AM5), periplasmatic | N-(4-Hydroxyphenyl)Propanamide (AM5) [cytosol] => N-(4-Hydroxyphenyl)Propanamide (AM5) [periplasm] | several | - | - | -
N-(4-Hydroxyphenyl)Propanamide (AM5) diffusion extracellular to periplasm | N-(4-Hydroxyphenyl)Propanamide (AM5) [extracellular space] <=> N-(4-Hydroxyphenyl)Propanamide (AM5) [periplasm] | several | - | - | -
Desmethylnoralfentanil Glucuronide (AM6 Glucuronide) diffusion extracellular to periplasm | Desmethylnoralfentanil Glucuronide (AM6 Glucuronide) [extracellular space] <=> Desmethylnoralfentanil Glucuronide (AM6 Glucuronide) [periplasm] | several | - | - | -
Glucuronate transport in via proton symport Desmethylnoralfentanil Glucuronide (AM6 Glucuronide), periplasmatic | Desmethylnoralfentanil Glucuronide (AM6 Glucuronide) [periplasm] + H+ [periplasm] => Desmethylnoralfentanil Glucuronide (AM6 Glucuronide) [cytosol] + H+ [cytosol] | several | - | - | -
beta-glucuronidase reaction product export Desmethylnoralfentanil (AM6), periplasmatic | Desmethylnoralfentanil (AM6) [cytosol] => Desmethylnoralfentanil (AM6) [periplasm] | several | - | - | -
Desmethylnoralfentanil (AM6) diffusion extracellular to periplasm | Desmethylnoralfentanil (AM6) [extracellular space] <=> Desmethylnoralfentanil (AM6) [periplasm] | several | - | - | -
Carboxylamiodarone Glucuronide (M19) diffusion extracellular to periplasm | Carboxylamiodarone Glucuronide (M19) [extracellular space] <=> Carboxylamiodarone Glucuronide (M19) [periplasm] | several | - | - | -
Glucuronate transport in via proton symport Carboxylamiodarone Glucuronide (M19), periplasmatic | Carboxylamiodarone Glucuronide (M19) [periplasm] + H+ [periplasm] => Carboxylamiodarone Glucuronide (M19) [cytosol] + H+ [cytosol] | several | - | - | -
beta-glucuronidase reaction product export Carboxylamiodarone (M12), periplasmatic | Carboxylamiodarone (M12) [cytosol] => Carboxylamiodarone (M12) [periplasm] | several | - | - | -
Carboxylamiodarone (M12) diffusion extracellular to periplasm | Carboxylamiodarone (M12) [extracellular space] <=> Carboxylamiodarone (M12) [periplasm] | several | - | - | -
Amiodarone Glucuronide (M16) diffusion extracellular to periplasm | Amiodarone Glucuronide (M16) [extracellular space] <=> Amiodarone Glucuronide (M16) [periplasm] | several | - | - | -
Glucuronate transport in via proton symport Amiodarone Glucuronide (M16), periplasmatic | Amiodarone Glucuronide (M16) [periplasm] + H+ [periplasm] => Amiodarone Glucuronide (M16) [cytosol] + H+ [cytosol] | several | - | - | -
beta-glucuronidase reaction product export Amiodarone, periplasmatic | Amiodarone [cytosol] => Amiodarone [periplasm] | several | - | - | -
Amiodarone diffusion extracellular to periplasm | Amiodarone [extracellular space] <=> Amiodarone [periplasm] | several | - | - | -
Amantadine M6 Glucuronide diffusion extracellular to periplasm | Amantadine M6 Glucuronide [extracellular space] <=> Amantadine M6 Glucuronide [periplasm] | several | - | - | -
Glucuronate transport in via proton symport Amantadine M6 Glucuronide, periplasmatic | Amantadine M6 Glucuronide [periplasm] + H+ [periplasm] => Amantadine M6 Glucuronide [cytosol] + H+ [cytosol] | several | - | - | -
beta-glucuronidase reaction product export Oxidation Product Of M3 M6, periplasmatic | Oxidation Product Of M3 M6 [cytosol] => Oxidation Product Of M3 M6 [periplasm] | several | - | - | -
Oxidation Product Of M3 M6 diffusion extracellular to periplasm | Oxidation Product Of M3 M6 [extracellular space] <=> Oxidation Product Of M3 M6 [periplasm] | several | - | - | -
4-Aminobenzoylglycine Glucuronide diffusion extracellular to periplasm | 4-Aminobenzoylglycine Glucuronide [extracellular space] <=> 4-Aminobenzoylglycine Glucuronide [periplasm] | several | - | - | -
Glucuronate transport in via proton symport 4-Aminobenzoylglycine Glucuronide, periplasmatic | 4-Aminobenzoylglycine Glucuronide [periplasm] + H+ [periplasm] => 4-Aminobenzoylglycine Glucuronide [cytosol] + H+ [cytosol] | several | - | - | -
beta-glucuronidase reaction product export 4-Aminobenzoylglycine, periplasmatic | 4-Aminobenzoylglycine [cytosol] => 4-Aminobenzoylglycine [periplasm] | several | - | - | -
4-Aminobenzoylglycine diffusion extracellular to periplasm | 4-Aminobenzoylglycine [extracellular space] <=> 4-Aminobenzoylglycine [periplasm] | several | - | - | -
L-arabinose diffusion extracellular to periplasm | L-arabinose [extracellular space] <=> L-arabinose [periplasm] | several | - | - | -
L-arabinose transport via ABC system, periplasmatic | L-arabinose [periplasm] + ATP [cytosol] + H2O [cytosol] => ADP [cytosol] + L-arabinose [cytosol] + H+ [cytosol] + phosphate [cytosol] | several | 3.6.3.17 | - | -
Arbutin diffusion extracellular to periplasm | Arbutin [extracellular space] <=> Arbutin [periplasm] | several | - | - | -
arbutin transport via PEP:Pyr PTS, periplasmatic | Arbutin [periplasm] + Phosphoenolpyruvate [cytosol] => Arbutin 6-phosphate [cytosol] + Pyruvate [cytosol] | several | - | - | -
L-arginine diffusion extracellular to periplasm | L-arginine [extracellular space] <=> L-arginine [periplasm] | several | - | - | -
Y+Lat2 Utilized Transport, periplasmatic | L-arginine [periplasm] + Ornithine [cytosol] <=> L-arginine [cytosol] + Ornithine [periplasm] | several | - | - | -
ornithine transport via ABC system, periplasmatic | ATP [cytosol] + H2O [cytosol] + Ornithine [periplasm] => ADP [cytosol] + H+ [cytosol] + Ornithine [cytosol] + phosphate [cytosol] | several | 3.6.3.21 | - | -
putrescine/ornithine antiporter, periplasmatic | Ornithine [cytosol] + Putrescine [periplasm] <=> Ornithine [periplasm] + Putrescine [cytosol] | several | - | - | -
Ornithine diffusion extracellular to periplasm | Ornithine [extracellular space] <=> Ornithine [periplasm] | several | - | - | -
putrescine excretion (cytosol to extracellular), periplasmatic | Putrescine [cytosol] => Putrescine [periplasm] | several | - | - | -
Putrescine-ABC transport, periplasmatic | ATP [cytosol] + H2O [cytosol] + Putrescine [periplasm] => ADP [cytosol] + H+ [cytosol] + phosphate [cytosol] + Putrescine [cytosol] | several | 3.6.3.31 | - | -
putrescine transport in via proton symport, periplasmatic | H+ [periplasm] + Putrescine [periplasm] => H+ [cytosol] + Putrescine [cytosol] | several | - | - | -
Putrescine diffusion extracellular to periplasm | Putrescine [extracellular space] <=> Putrescine [periplasm] | several | - | - | -
L-asparagine diffusion extracellular to periplasm | L-asparagine [extracellular space] <=> L-asparagine [periplasm] | several | - | - | -
L-asparagine reversible transport via proton symport, periplasmatic | L-asparagine [periplasm] + H+ [periplasm] <=> L-asparagine [cytosol] + H+ [cytosol] | several | - | - | -
L-aspartate diffusion extracellular to periplasm | L-aspartate [extracellular space] <=> L-aspartate [periplasm] | several | - | - | -
L-aspartate transport via ABC system, periplasmatic | L-aspartate [periplasm] + ATP [cytosol] + H2O [cytosol] => ADP [cytosol] + L-aspartate [cytosol] + H+ [cytosol] + phosphate [cytosol] | several | 3.6.3.21 | - | -
Aspartate transport via proton symport (2 H) irreversible, periplasmatic | L-aspartate [periplasm] + 2 H+ [periplasm] => L-aspartate [cytosol] + 2 H+ [cytosol] | several | - | - | -
L-asparate transport via proton symport (3 H), periplasmatic | L-aspartate [periplasm] + 3 H+ [periplasm] => L-aspartate [cytosol] + 3 H+ [cytosol] | several | - | - | -
beta-glucuronidase reaction product export atorvastatin-acid, periplasmatic | atorvastatin-acid [cytosol] => atorvastatin-acid [periplasm] | several | - | - | -
atorvastatin-acid diffusion extracellular to periplasm | atorvastatin-acid [extracellular space] <=> atorvastatin-acid [periplasm] | several | - | - | -
atorvastatin-acyl-glucuronide / G2 diffusion extracellular to periplasm | atorvastatin-acyl-glucuronide / G2 [extracellular space] <=> atorvastatin-acyl-glucuronide / G2 [periplasm] | several | - | - | -
Glucuronate transport in via proton symport atorvastatin-acyl-glucuronide / G2, periplasmatic | atorvastatin-acyl-glucuronide / G2 [periplasm] + H+ [periplasm] => atorvastatin-acyl-glucuronide / G2 [cytosol] + H+ [cytosol] | several | - | - | -
atorvastatin-ether-glucuronide -G1 diffusion extracellular to periplasm | atorvastatin-ether-glucuronide -G1 [extracellular space] <=> atorvastatin-ether-glucuronide -G1 [periplasm] | several | - | - | -
Glucuronate transport in via proton symport atorvastatin-ether-glucuronide -G1, periplasmatic | atorvastatin-ether-glucuronide -G1 [periplasm] + H+ [periplasm] => atorvastatin-ether-glucuronide -G1 [cytosol] + H+ [cytosol] | several | - | - | -
atorvastatin-lactone-ether-glucuronide / G3 diffusion extracellular to periplasm | atorvastatin-lactone-ether-glucuronide / G3 [extracellular space] <=> atorvastatin-lactone-ether-glucuronide / G3 [periplasm] | several | - | - | -
Glucuronate transport in via proton symport atorvastatin-lactone-ether-glucuronide / G3, periplasmatic | atorvastatin-lactone-ether-glucuronide / G3 [periplasm] + H+ [periplasm] => atorvastatin-lactone-ether-glucuronide / G3 [cytosol] + H+ [cytosol] | several | - | - | -
beta-glucuronidase reaction product export atorvastatin-lactone, periplasmatic | atorvastatin-lactone [cytosol] => atorvastatin-lactone [periplasm] | several | - | - | -
atorvastatin-lactone diffusion extracellular to periplasm | atorvastatin-lactone [extracellular space] <=> atorvastatin-lactone [periplasm] | several | - | - | -
Bis-(P-Hydroxy-Phenyl)-Pyridyl-2-Methane Glucuronide diffusion extracellular to periplasm | Bis-(P-Hydroxy-Phenyl)-Pyridyl-2-Methane Glucuronide [extracellular space] <=> Bis-(P-Hydroxy-Phenyl)-Pyridyl-2-Methane Glucuronide [periplasm] | several | - | - | -
Glucuronate transport in via proton symport Bis-(P-Hydroxy-Phenyl)-Pyridyl-2-Methane Glucuronide, periplasmatic | Bis-(P-Hydroxy-Phenyl)-Pyridyl-2-Methane Glucuronide [periplasm] + H+ [periplasm] => Bis-(P-Hydroxy-Phenyl)-Pyridyl-2-Methane Glucuronide [cytosol] + H+ [cytosol] | several | - | - | -
beta-glucuronidase reaction product export (Bis-(P-Hydroxyphenyl)-Pyridyl-2-Methane, periplasmatic | (Bis-(P-Hydroxyphenyl)-Pyridyl-2-Methane [cytosol] => (Bis-(P-Hydroxyphenyl)-Pyridyl-2-Methane [periplasm] | several | - | - | -
(Bis-(P-Hydroxyphenyl)-Pyridyl-2-Methane diffusion extracellular to periplasm | (Bis-(P-Hydroxyphenyl)-Pyridyl-2-Methane [extracellular space] <=> (Bis-(P-Hydroxyphenyl)-Pyridyl-2-Methane [periplasm] | several | - | - | -
beta-glucuronidase reaction product export BILR 355, periplasmatic | BILR 355 [cytosol] => BILR 355 [periplasm] | several | - | - | -
BILR 355 diffusion extracellular to periplasm | BILR 355 [extracellular space] <=> BILR 355 [periplasm] | several | - | - | -
BILR M10 diffusion extracellular to periplasm | BILR M10 [extracellular space] <=> BILR M10 [periplasm] | several | - | - | -
Glucuronate transport in via proton symport BILR M10, periplasmatic | BILR M10 [periplasm] + H+ [periplasm] => BILR M10 [cytosol] + H+ [cytosol] | several | - | - | -
BILR M12 diffusion extracellular to periplasm | BILR M12 [extracellular space] <=> BILR M12 [periplasm] | several | - | - | -
Glucuronate transport in via proton symport BILR M12, periplasmatic | BILR M12 [periplasm] + H+ [periplasm] => BILR M12 [cytosol] + H+ [cytosol] | several | - | - | -
beta-glucuronidase reaction product export BILR M14, periplasmatic | BILR M14 [cytosol] => BILR M14 [periplasm] | several | - | - | -
BILR M14 diffusion extracellular to periplasm | BILR M14 [extracellular space] <=> BILR M14 [periplasm] | several | - | - | -
BILR M15 diffusion extracellular to periplasm | BILR M15 [extracellular space] <=> BILR M15 [periplasm] | several | - | - | -
Glucuronate transport in via proton symport BILR M15, periplasmatic | BILR M15 [periplasm] + H+ [periplasm] => BILR M15 [cytosol] + H+ [cytosol] | several | - | - | -
BILR M16 diffusion extracellular to periplasm | BILR M16 [extracellular space] <=> BILR M16 [periplasm] | several | - | - | -
Glucuronate transport in via proton symport BILR M16, periplasmatic | BILR M16 [periplasm] + H+ [periplasm] => BILR M16 [cytosol] + H+ [cytosol] | several | - | - | -
beta-glucuronidase reaction product export BILR M7, periplasmatic | BILR M7 [cytosol] => BILR M7 [periplasm] | several | - | - | -
BILR M7 diffusion extracellular to periplasm | BILR M7 [extracellular space] <=> BILR M7 [periplasm] | several | - | - | -
Bosentan Glucuronide diffusion extracellular to periplasm | Bosentan Glucuronide [extracellular space] <=> Bosentan Glucuronide [periplasm] | several | - | - | -
Glucuronate transport in via proton symport Bosentan Glucuronide, periplasmatic | Bosentan Glucuronide [periplasm] + H+ [periplasm] => Bosentan Glucuronide [cytosol] + H+ [cytosol] | several | - | - | -
beta-glucuronidase reaction product export Bosentan, periplasmatic | Bosentan [cytosol] => Bosentan [periplasm] | several | - | - | -
Bosentan diffusion extracellular to periplasm | Bosentan [extracellular space] <=> Bosentan [periplasm] | several | - | - | -
Biotin diffusion extracellular to periplasm | Biotin [extracellular space] <=> Biotin [periplasm] | several | - | - | -
Biotin uptake via permease (reversible), periplasmatic | Biotin [periplasm] <=> Biotin [cytosol] | several | - | - | -
butanesulfonate diffusion extracellular to periplasm | butanesulfonate [extracellular space] <=> butanesulfonate [periplasm] | several | - | - | -
butanesulfonate transport via ABC system, periplasmatic | ATP [cytosol] + butanesulfonate [periplasm] + H2O [cytosol] => ADP [cytosol] + butanesulfonate [cytosol] + H+ [cytosol] + phosphate [cytosol] | several | - | - | -
butyrate diffusion extracellular to periplasm | Butyrate [extracellular space] <=> Butyrate [periplasm] | several | - | - | -
Butyrate Transport via Proton Symport, Reversible, periplasmatic | Butyrate [periplasm] + H+ [periplasm] <=> Butyrate [cytosol] + H+ [cytosol] | several | - | - | -
Benzamide transport via proton symport, periplasm | Benzamide [periplasm] + H+ [periplasm] <=> Benzamide [cytosol] + H+ [cytosol] | several | - | - | -
Benzoic Acid Glucuronide diffusion extracellular to periplasm | Benzoic Acid Glucuronide [extracellular space] <=> Benzoic Acid Glucuronide [periplasm] | several | - | - | -
Glucuronate transport in via proton symport Benzoic Acid Glucuronide, periplasmatic | Benzoic Acid Glucuronide [periplasm] + H+ [periplasm] => Benzoic Acid Glucuronide [cytosol] + H+ [cytosol] | several | - | - | -
beta-glucuronidase reaction product export Benzoate, periplasmatic | benzoate [cytosol] => benzoate [periplasm] | several | - | - | -
benzoate diffusion extracellular to periplasm | benzoate [extracellular space] <=> benzoate [periplasm] | several | - | - | -
chenodeoxycholate diffusion extracellular to periplasm | chenodeoxycholate [extracellular space] <=> chenodeoxycholate [periplasm] | several | - | - | -
Bile acid transport, chenodeoxycholate, periplasmatic | chenodeoxycholate [periplasm] + H+ [periplasm] <=> chenodeoxycholate [cytosol] + H+ [cytosol] | several | - | - | -
calcium(2+) diffusion extracellular to periplasm | calcium(2+) [extracellular space] <=> calcium(2+) [periplasm] | several | 3.6.3.8 | - | -
Calcium transport via proton antiport, irreversible, periplasmatic | calcium(2+) [periplasm] + H+ [cytosol] => calcium(2+) [cytosol] + H+ [periplasm] | several | - | - | -
S-carboxy ibuprofen glucuronide diffusion extracellular to periplasm | S-carboxy ibuprofen glucuronide [extracellular space] <=> S-carboxy ibuprofen glucuronide [periplasm] | several | - | - | -
Glucuronate transport in via proton symport (in),S-carboxy ibuprofen glucuronide, periplasmatic | S-carboxy ibuprofen glucuronide [periplasm] + H+ [periplasm] => S-carboxy ibuprofen glucuronide [cytosol] + H+ [cytosol] | several | - | - | -
beta-glucuronidase reaction product export,S-carboxy ibuprofen, periplasmatic | S-carboxy ibuprofen [cytosol] => S-carboxy ibuprofen [periplasm] | several | - | - | -
S-carboxy ibuprofen diffusion extracellular to periplasm | S-carboxy ibuprofen [extracellular space] <=> S-carboxy ibuprofen [periplasm] | several | - | - | -
Cob(I)alamin diffusion extracellular to periplasm | Cob(I)alamin [extracellular space] <=> Cob(I)alamin [periplasm] | several | - | - | -
Cob(1)alamin transport via ABC system, periplasmatic | ATP [cytosol] + Cob(I)alamin [periplasm] + H2O [cytosol] => ADP [cytosol] + Cob(I)alamin [cytosol] + H+ [cytosol] + phosphate [cytosol] | several | 3.6.3.33 | - | -
Cobalamin secretion, periplasmatic | Cob(I)alamin [cytosol] => Cob(I)alamin [periplasm] | several | - | - | -
Cob(II)alamin diffusion extracellular to periplasm | Cob(II)alamin [extracellular space] <=> Cob(II)alamin [periplasm] | several | - | - | -
Cob(II)alamin transport via ABC system, periplasmatic | ATP [cytosol] + Cob(II)alamin [periplasm] + H2O [cytosol] => ADP [cytosol] + Cob(II)alamin [cytosol] + H+ [cytosol] + phosphate [cytosol] | several | - | - | -
Carbamazepine Glucuronide diffusion extracellular to periplasm | Carbamazepine Glucuronide [extracellular space] <=> Carbamazepine Glucuronide [periplasm] | several | - | - | -
Glucuronate transport in via proton symport Carbamazepine Glucuronide, periplasmatic | Carbamazepine Glucuronide [periplasm] + H+ [periplasm] => Carbamazepine Glucuronide [cytosol] + H+ [cytosol] | several | - | - | -
beta-glucuronidase reaction product export Carbamazepine, periplasmatic | Carbamazepine [cytosol] => Carbamazepine [periplasm] | several | - | - | -
Carbamazepine diffusion extracellular to periplasm | Carbamazepine [extracellular space] <=> Carbamazepine [periplasm] | several | - | - | -
cadmium transport out via ABC system, periplasmatic | ATP [cytosol] + Cadmium [cytosol] + H2O [cytosol] => ADP [cytosol] + Cadmium [periplasm] + H+ [cytosol] + phosphate [cytosol] | several | - | - | -
Cadmium diffusion extracellular to periplasm | Cadmium [extracellular space] <=> Cadmium [periplasm] | several | - | - | -
CD6168 Glucuronide diffusion extracellular to periplasm | CD6168 Glucuronide [extracellular space] <=> CD6168 Glucuronide [periplasm] | several | - | - | -
Glucuronate transport in via proton symport CD6168 Glucuronide, periplasmatic | CD6168 Glucuronide [periplasm] + H+ [periplasm] => CD6168 Glucuronide [cytosol] + H+ [cytosol] | several | - | - | -
beta-glucuronidase reaction product export CD6168, periplasmatic | CD6168 [cytosol] => CD6168 [periplasm] | several | - | - | -
CD6168 diffusion extracellular to periplasm | CD6168 [extracellular space] <=> CD6168 [periplasm] | several | - | - | -
cellobiose diffusion extracellular to periplasm | cellobiose [extracellular space] <=> cellobiose [periplasm] | several | - | - | -
cellobiose transport via PEPPyr PTS, periplasmatic | cellobiose [periplasm] + Phosphoenolpyruvate [cytosol] => 6-Phospho-beta-D-glucosyl-(1,4)-D-glucose [cytosol] + Pyruvate [cytosol] | several | - | - | -
L-cysteinylglycine diffusion extracellular to periplasm | L-cysteinylglycine [extracellular space] <=> L-cysteinylglycine [periplasm] | several | - | - | -
L-cysteinylglycine transport via ABC system, periplasmatic | ATP [cytosol] + L-cysteinylglycine [periplasm] + H2O [cytosol] => ADP [cytosol] + L-cysteinylglycine [cytosol] + H+ [cytosol] + phosphate [cytosol] | several | - | - | -
Chloramphenicol 3-Glucuronide diffusion extracellular to periplasm | Chloramphenicol 3-Glucuronide [extracellular space] <=> Chloramphenicol 3-Glucuronide [periplasm] | several | - | - | -
Glucuronate transport in via proton symport Chloramphenicol 3-Glucuronide, periplasmatic | Chloramphenicol 3-Glucuronide [periplasm] + H+ [periplasm] => Chloramphenicol 3-Glucuronide [cytosol] + H+ [cytosol] | several | - | - | -
beta-glucuronidase reaction product export Chloramphenicol, periplasmatic | Chloramphenicol [cytosol] => Chloramphenicol [periplasm] | several | - | - | -
Chloramphenicol diffusion extracellular to periplasm | Chloramphenicol [extracellular space] <=> Chloramphenicol [periplasm] | several | - | - | -
Cholate diffusion extracellular to periplasm | Cholate [extracellular space] <=> Cholate [periplasm] | several | - | - | -
Bile acid transport, cholate, periplasmatic | Cholate [periplasm] + H+ [periplasm] <=> Cholate [cytosol] + H+ [cytosol] | several | - | - | -
Choline diffusion extracellular to periplasm | Choline [extracellular space] <=> Choline [periplasm] | several | - | - | -
choline transport via proton symport, reversible, periplasmatic | Choline [periplasm] + H+ [periplasm] <=> Choline [cytosol] + H+ [cytosol] | several | - | - | -
Citrate diffusion extracellular to periplasm | Citrate [extracellular space] <=> Citrate [periplasm] | several | - | - | -
Citrate transport via succinate antiport, periplasmatic | Citrate [periplasm] + Succinate [cytosol] <=> Citrate [cytosol] + Succinate [periplasm] | several | - | - | -
succinate transport via proton symport (2 H), periplasmatic | 2 H+ [periplasm] + Succinate [periplasm] => 2 H+ [cytosol] + Succinate [cytosol] | several | - | - | -
Succinate transport via diffusion, periplasmatic | Succinate [cytosol] <=> Succinate [periplasm] | several | - | - | -
Succintate transport via proton symport (3 H), periplasmatic | 3 H+ [periplasm] + Succinate [periplasm] => 3 H+ [cytosol] + Succinate [cytosol] | several | - | - | -
Succinate diffusion extracellular to periplasm | Succinate [extracellular space] <=> Succinate [periplasm] | several | - | - | -
iron (III) dicitrate transport via ABC system, periplasmatic | ATP [cytosol] + 2 Citrate [periplasm] + Fe3+ [periplasm] + H2O [cytosol] => ADP [cytosol] + 2 Citrate [cytosol] + Fe3+ [cytosol] + H+ [cytosol] + phosphate [cytosol] | several | - | - | -
Carboxycelecoxib Glucuronide diffusion extracellular to periplasm | Carboxycelecoxib Glucuronide [extracellular space] <=> Carboxycelecoxib Glucuronide [periplasm] | several | - | - | -
Glucuronate transport in via proton symport Carboxycelecoxib Glucuronide, periplasmatic | Carboxycelecoxib Glucuronide [periplasm] + H+ [periplasm] => Carboxycelecoxib Glucuronide [cytosol] + H+ [cytosol] | several | - | - | -
beta-glucuronidase reaction product export Carboxycelecoxib, periplasmatic | Carboxycelecoxib [cytosol] => Carboxycelecoxib [periplasm] | several | - | - | -
Carboxycelecoxib diffusion extracellular to periplasm | Carboxycelecoxib [extracellular space] <=> Carboxycelecoxib [periplasm] | several | - | - | -
Celecoxib Glucuronide diffusion extracellular to periplasm | Celecoxib Glucuronide [extracellular space] <=> Celecoxib Glucuronide [periplasm] | several | - | - | -
Glucuronate transport in via proton symport Celecoxib Glucuronide, periplasmatic | Celecoxib Glucuronide [periplasm] + H+ [periplasm] => Celecoxib Glucuronide [cytosol] + H+ [cytosol] | several | - | - | -
beta-glucuronidase reaction product export Celecoxib, periplasmatic | Celecoxib [cytosol] => Celecoxib [periplasm] | several | - | - | -
Celecoxib diffusion extracellular to periplasm | Celecoxib [extracellular space] <=> Celecoxib [periplasm] | several | - | - | -
beta-glucuronidase reaction product export Clopidogrel Carboxylic Acid, periplasmatic | Clopidogrel Carboxylic Acid [cytosol] => Clopidogrel Carboxylic Acid [periplasm] | several | - | - | -
Clopidogrel Carboxylic Acid diffusion extracellular to periplasm | Clopidogrel Carboxylic Acid [extracellular space] <=> Clopidogrel Carboxylic Acid [periplasm] | several | - | - | -
Clopidogrel Acyl-Beta-D-Glucuronide diffusion extracellular to periplasm | Clopidogrel Acyl-Beta-D-Glucuronide [extracellular space] <=> Clopidogrel Acyl-Beta-D-Glucuronide [periplasm] | several | - | - | -
Glucuronate transport in via proton symport Clopidogrel Acyl-Beta-D-Glucuronide, periplasmatic | Clopidogrel Acyl-Beta-D-Glucuronide [periplasm] + H+ [periplasm] => Clopidogrel Acyl-Beta-D-Glucuronide [cytosol] + H+ [cytosol] | several | - | - | -
Chloride diffusion extracellular to periplasm | Chloride [extracellular space] <=> Chloride [periplasm] | several | - | - | -
Major Facilitator(MFS) TCDB:2.A.1.14.6, periplasmatic | Chloride [periplasm] <=> Chloride [cytosol] | several | - | - | -
carbon dioxide diffusion extracellular to periplasm | CO2 [extracellular space] <=> CO2 [periplasm] | several | - | - | -
CO2 Transporter via Diffusion, periplasmatic | CO2 [periplasm] <=> CO2 [cytosol] | several | - | - | -
Co2+ diffusion extracellular to periplasm | Co2+ [extracellular space] <=> Co2+ [periplasm] | several | - | - | -
cobalt transport in/out via permease (no H+), periplasmatic | Co2+ [cytosol] <=> Co2+ [periplasm] | several | - | - | -
L-Carnitine diffusion extracellular to periplasm | L-Carnitine [extracellular space] <=> L-Carnitine [periplasm] | several | - | - | -
Carnitine/butyrobetaine antiporter, periplasmatic | L-Carnitine [periplasm] + gamma-butyrobetaine [cytosol] <=> L-Carnitine [cytosol] + gamma-butyrobetaine [periplasm] | several | - | - | -
gamma-butyrobetaine diffusion extracellular to periplasm | gamma-butyrobetaine [extracellular space] <=> gamma-butyrobetaine [periplasm] | several | - | - | -
beta-glucuronidase reaction product export cerivastatin-M1, periplasmatic | cerivastatin-M1 [cytosol] => cerivastatin-M1 [periplasm] | several | - | - | -
cerivastatin-M1 diffusion extracellular to periplasm | cerivastatin-M1 [extracellular space] <=> cerivastatin-M1 [periplasm] | several | - | - | -
beta-glucuronidase reaction product export cerivastatin-M23, periplasmatic | cerivastatin-M23 [cytosol] => cerivastatin-M23 [periplasm] | several | - | - | -
cerivastatin-M23 diffusion extracellular to periplasm | cerivastatin-M23 [extracellular space] <=> cerivastatin-M23 [periplasm] | several | - | - | -
cytosine diffusion extracellular to periplasm | cytosine [extracellular space] <=> cytosine [periplasm] | several | - | - | -
cytosine transport in via proton symport, periplasmatic | cytosine [periplasm] + H+ [periplasm] => cytosine [cytosol] + H+ [cytosol] | several | - | - | -
crotonobetaine diffusion extracellular to periplasm | crotonobetaine [extracellular space] <=> crotonobetaine [periplasm] | several | - | - | -
Crotonobetaine transport, periplasmatic | crotonobetaine [cytosol] => crotonobetaine [periplasm] | several | - | - | -
Cu2+ diffusion extracellular to periplasm | Cu2+ [extracellular space] <=> Cu2+ [periplasm] | several | - | - | -
Copper transport via ABC system, periplasmatic | ATP [cytosol] + Cu2+ [periplasm] + H2O [cytosol] => ADP [cytosol] + Cu2+ [cytosol] + H+ [cytosol] + phosphate [cytosol] | several | - | - | -